One subsystem of TBhypo2152 (joshamilton/Hamilton_acI_2017), a genome-scale metabolic model of an organism or community that the file does not name: 8 reactions and 9 genes.
The model file names no subsystems; reactions are grouped by the subsystem or pathway that their identifiers have in BiGG, VMH, KEGG or MetaCyc, so a group may be only a fragment of its pathway.

reaction | equation | compartment | EC | gene rule | PMID
Isocitrate:NADP+ oxidoreductase (decarboxylating) | Isocitrate ⇌ Oxalosuccinate | cytosol | 1.1.1.42 | TBhypo2152_CDS_1316 | -
Oxalosuccinate:NADP+ oxidoreductase (decarboxylating) | Oxalosuccinate → 2-Oxoglutarate | cytosol | 1.1.1.42, 4.1.1.- | TBhypo2152_CDS_1316 | -
2-Oxoglutarate:Thiamin diphosphate 2-oxidoreductase(decarboxylating | 2-Oxoglutarate + TPP → 3-Carboxy-1-hydroxypropyl-ThPP | cytosol | 1.2.4.2 | TBhypo2152_CDS_1504 | -
3-Carboxy-1-hydroxypropyl-ThPP:lipoamde | Lipoamide + 3-Carboxy-1-hydroxypropyl-ThPP ⇌ TPP + S-Succinyldihydrolipoamide | cytosol | 1.2.4.2 | TBhypo2152_CDS_1504 | -
(S)-malate:NAD+ oxidoreductase | L-Malate ⇌ Oxaloacetate | cytosol | 1.1.1.299, 1.1.1.37 | TBhypo2152_CDS_1315 or TBhypo2152_CDS_1314 | -
isocitrate hydro-lyase | Isocitrate ⇌ cis-Aconitate | cytosol | 4.2.1.3 | unknown gene and (TBhypo2152_CDS_1256 or TBhypo2152_CDS_1257 or TBhypo2152_CDS_1258) | -
citrate hydro-lyase | Citrate ⇌ cis-Aconitate | cytosol | 4.2.1.3, 4.2.1.4 | unknown gene and (TBhypo2152_CDS_1256 or TBhypo2152_CDS_1257 or TBhypo2152_CDS_1258) | -
Succinate:CoA ligase (ADP-forming) | Succinate ⇌ Succinyl-CoA | cytosol | 6.2.1.5 | TBhypo2152_CDS_1097 and TBhypo2152_CDS_1096 | -

Subsystem: Citrate cycle (TCA cycle)